Pathway: Metabolic pathways - Aquipluma nitroreducens (part 2 of 7)
KEGG pathway anf01100
Organism: Aquipluma nitroreducens (Prokaryotes > Bacteria > Bacteroidota > Aquipluma)
Projected from a reference pathway through KEGG orthologs, so not all of it need apply to this organism.

Cobalamin biosynthesis, cobyrinate a,c-diamide => cobalamin (module M00122, complete in this genome):
  Alternative to steps 3-4: Adenosyl cobyrinate hexaamide <=> Adenosyl cobinamide phosphate. Adenosyl cobyrinate hexaamide + D-1-Aminopropan-2-ol O-phosphate + ATP <=> Adenosyl cobinamide phosphate + ADP + Orthophosphate (R06529, EC 6.3.1.10). Catalysed by adenosylcobinamide-phosphate synthase: AQPE_2457.
5. Adenosyl cobinamide phosphate <=> Adenosine-GDP-cobinamide. Adenosyl cobinamide phosphate + GTP <=> Adenosine-GDP-cobinamide + Diphosphate (R05222, EC 2.7.7.62). Catalysed by adenosylcobinamide kinase / adenosylcobinamide-phosphate guanylyltransferase: AQPE_2460.
6. New starting compound: Dimethylbenzimidazole <=> N1-(5-Phospho-alpha-D-ribosyl)-5,6-dimethylbenzimidazole. Nicotinate D-ribonucleotide + Dimethylbenzimidazole <=> Nicotinate + N1-(5-Phospho-alpha-D-ribosyl)-5,6-dimethylbenzimidazole + H+ (R04148, EC 2.4.2.21). Catalysed by nicotinate-nucleotide--dimethylbenzimidazole phosphoribosyltransferase: AQPE_2461.
7. N1-(5-Phospho-alpha-D-ribosyl)-5,6-dimethylbenzimidazole <=> alpha-Ribazole. N1-(5-Phospho-alpha-D-ribosyl)-5,6-dimethylbenzimidazole + H2O <=> alpha-Ribazole + Orthophosphate (R04594, EC 3.1.3.73). Catalysed by alpha-ribazole phosphatase: AQPE_2463.
8. Adenosine-GDP-cobinamide + alpha-Ribazole <=> Cobamide coenzyme. Cobamide coenzyme + GMP <=> Adenosine-GDP-cobinamide + alpha-Ribazole (R05223, EC 2.7.8.26). Catalysed by adenosylcobinamide-GDP ribazoletransferase: AQPE_2462.

Methionine biosynthesis, aspartate => homoserine => methionine (module M00017, complete in this genome):
1. L-Aspartate <=> 4-Phospho-L-aspartate. ATP + L-Aspartate <=> ADP + 4-Phospho-L-aspartate (R00480, EC 2.7.2.4). Catalysed by aspartate kinase: AQPE_2080, AQPE_3538, AQPE_4949; bifunctional aspartokinase / homoserine dehydrogenase 1: AQPE_0567.
2. 4-Phospho-L-aspartate <=> L-Aspartate 4-semialdehyde. L-Aspartate 4-semialdehyde + Orthophosphate + NADP+ <=> 4-Phospho-L-aspartate + NADPH + H+ (R02291, EC 1.2.1.11). Catalysed by aspartate-semialdehyde dehydrogenase: AQPE_2701.
3. L-Aspartate 4-semialdehyde <=> L-Homoserine. L-Homoserine + NAD+ <=> L-Aspartate 4-semialdehyde + NADH + H+ (R01773, EC 1.1.1.3). Catalysed by bifunctional aspartokinase / homoserine dehydrogenase 1: AQPE_0567. Alternatively: L-Homoserine + NADP+ <=> L-Aspartate 4-semialdehyde + NADPH + H+ (R01775, EC 1.1.1.3). Catalysed by bifunctional aspartokinase / homoserine dehydrogenase 1: AQPE_0567.
4. L-Homoserine <=> O-Succinyl-L-homoserine. Succinyl-CoA + L-Homoserine <=> CoA + O-Succinyl-L-homoserine (R01777, EC 2.3.1.46). Catalysed by homoserine O-succinyltransferase/O-acetyltransferase: AQPE_4947.
5. O-Succinyl-L-homoserine <=> L-Cystathionine. O-Succinyl-L-homoserine + L-Cysteine <=> L-Cystathionine + Succinate (R03260, EC 2.5.1.48). Catalysed by cystathionine gamma-synthase: AQPE_4334.
6. From the product of step 3: L-Homoserine <=> O-Phospho-L-homoserine. Reaction R01771. No gene is listed for this step.
7. O-Phospho-L-homoserine <=> L-Cystathionine. Reaction R13363. No gene is listed for this step.
8. L-Cystathionine <=> L-Homocysteine. L-Cystathionine + H2O <=> L-Homocysteine + Ammonia + Pyruvate (R01286, EC 4.4.1.13). Catalysed by cysteine-S-conjugate beta-lyase: AQPE_2483.
9. L-Homocysteine <=> L-Methionine. 5-Methyltetrahydrofolate + L-Homocysteine <=> Tetrahydrofolate + L-Methionine (R00946, EC 2.1.1.13). Catalysed by 5-methyltetrahydrofolate--homocysteine methyltransferase: AQPE_2024. Alternatively: 5-Methyltetrahydropteroyltri-L-glutamate + L-Homocysteine <=> Tetrahydropteroyltri-L-glutamate + L-Methionine (R04405, EC 2.1.1.14). Catalysed by 5-methyltetrahydropteroyltriglutamate--homocysteine methyltransferase: AQPE_4339.

C5 isoprenoid biosynthesis, non-mevalonate pathway (module M00096, complete in this genome):
1. D-Glyceraldehyde 3-phosphate + Pyruvate <=> 1-Deoxy-D-xylulose 5-phosphate. Pyruvate + D-Glyceraldehyde 3-phosphate <=> 1-Deoxy-D-xylulose 5-phosphate + CO2 (R05636, EC 2.2.1.7). Catalysed by 1-deoxy-D-xylulose-5-phosphate synthase: AQPE_2241.
2. 1-Deoxy-D-xylulose 5-phosphate <=> 2-C-Methyl-D-erythritol 4-phosphate. 2-C-Methyl-D-erythritol 4-phosphate + NADP+ <=> 1-Deoxy-D-xylulose 5-phosphate + NADPH + H+ (R05688, EC 1.1.1.267). Catalysed by 1-deoxy-D-xylulose-5-phosphate reductoisomerase: AQPE_1751.
3. 2-C-Methyl-D-erythritol 4-phosphate <=> 4-(Cytidine 5'-diphospho)-2-C-methyl-D-erythritol. 2-C-Methyl-D-erythritol 4-phosphate + CTP <=> 4-(Cytidine 5'-diphospho)-2-C-methyl-D-erythritol + Diphosphate (R05633, EC 2.7.7.60). Catalysed by 2-C-methyl-D-erythritol 4-phosphate cytidylyltransferase: AQPE_2386.
4. 4-(Cytidine 5'-diphospho)-2-C-methyl-D-erythritol <=> 2-Phospho-4-(cytidine 5'-diphospho)-2-C-methyl-D-erythritol. 4-(Cytidine 5'-diphospho)-2-C-methyl-D-erythritol + ATP <=> 2-Phospho-4-(cytidine 5'-diphospho)-2-C-methyl-D-erythritol + ADP (R05634, EC 2.7.1.148). Catalysed by 4-diphosphocytidyl-2-C-methyl-D-erythritol kinase: AQPE_1460.
5. 2-Phospho-4-(cytidine 5'-diphospho)-2-C-methyl-D-erythritol <=> 2-C-Methyl-D-erythritol 2,4-cyclodiphosphate. 2-Phospho-4-(cytidine 5'-diphospho)-2-C-methyl-D-erythritol <=> 2-C-Methyl-D-erythritol 2,4-cyclodiphosphate + CMP (R05637, EC 4.6.1.12). Catalysed by 2-C-methyl-D-erythritol 2,4-cyclodiphosphate synthase: AQPE_3383.
6. 2-C-Methyl-D-erythritol 2,4-cyclodiphosphate <=> 1-Hydroxy-2-methyl-2-butenyl 4-diphosphate. 2-C-Methyl-D-erythritol 2,4-cyclodiphosphate + 2 Reduced ferredoxin <=> 1-Hydroxy-2-methyl-2-butenyl 4-diphosphate + H2O + 2 Oxidized ferredoxin (R08689, EC 1.17.7.1). Catalysed by (E)-4-hydroxy-3-methylbut-2-enyl-diphosphate synthase: AQPE_2184. Alternatively: 1-Hydroxy-2-methyl-2-butenyl 4-diphosphate + H2O + Oxidized flavodoxin <=> 2-C-Methyl-D-erythritol 2,4-cyclodiphosphate + Reduced flavodoxin (R10859, EC 1.17.7.3). Catalysed by (E)-4-hydroxy-3-methylbut-2-enyl-diphosphate synthase: AQPE_2184.
7. 1-Hydroxy-2-methyl-2-butenyl 4-diphosphate <=> Isopentenyl diphosphate. 1-Hydroxy-2-methyl-2-butenyl 4-diphosphate + 2 Reduced ferredoxin + 2 H+ <=> Isopentenyl diphosphate + 2 Oxidized ferredoxin + H2O (R05884, EC 1.17.7.4). Catalysed by 4-hydroxy-3-methylbut-2-en-1-yl diphosphate reductase: AQPE_4831.
8. Isopentenyl diphosphate <=> Dimethylallyl diphosphate (R01123, EC 5.3.3.2). Catalysed by isopentenyl-diphosphate Delta-isomerase: AQPE_1845.

Lysine biosynthesis, DAP aminotransferase pathway, aspartate => lysine (module M00527, complete in this genome):
1. L-Aspartate <=> 4-Phospho-L-aspartate. Reaction R00480 (AQPE_2080, AQPE_3538, AQPE_4949, AQPE_0567), as in step 1 of module M00017.
2. 4-Phospho-L-aspartate <=> L-Aspartate 4-semialdehyde. Reaction R02291 (AQPE_2701), as in step 2 of module M00017.
3. L-Aspartate 4-semialdehyde <=> (2S,4S)-4-Hydroxy-2,3,4,5-tetrahydrodipicolinate. L-Aspartate 4-semialdehyde + Pyruvate <=> (2S,4S)-4-Hydroxy-2,3,4,5-tetrahydrodipicolinate + H2O (R10147, EC 4.3.3.7). Catalysed by 4-hydroxy-tetrahydrodipicolinate synthase: AQPE_0051.
4. (2S,4S)-4-Hydroxy-2,3,4,5-tetrahydrodipicolinate <=> 2,3,4,5-Tetrahydrodipicolinate. 2,3,4,5-Tetrahydrodipicolinate + NAD+ + H2O <=> (2S,4S)-4-Hydroxy-2,3,4,5-tetrahydrodipicolinate + NADH + H+ (R04198, EC 1.17.1.8). Catalysed by 4-hydroxy-tetrahydrodipicolinate reductase: AQPE_3784. Alternatively: 2,3,4,5-Tetrahydrodipicolinate + NADP+ + H2O <=> (2S,4S)-4-Hydroxy-2,3,4,5-tetrahydrodipicolinate + NADPH + H+ (R04199, EC 1.17.1.8). Catalysed by 4-hydroxy-tetrahydrodipicolinate reductase: AQPE_3784.
5. 2,3,4,5-Tetrahydrodipicolinate <=> LL-2,6-Diaminoheptanedioate. LL-2,6-Diaminoheptanedioate + 2-Oxoglutarate <=> 2,3,4,5-Tetrahydrodipicolinate + L-Glutamate + H2O (R07613, EC 2.6.1.83). Catalysed by LL-diaminopimelate aminotransferase: AQPE_3015.
6. LL-2,6-Diaminoheptanedioate <=> meso-2,6-Diaminoheptanedioate (R02735, EC 5.1.1.7). Catalysed by diaminopimelate epimerase: AQPE_2976.
7. meso-2,6-Diaminoheptanedioate <=> L-Lysine. meso-2,6-Diaminoheptanedioate <=> L-Lysine + CO2 (R00451, EC 4.1.1.20). Catalysed by diaminopimelate decarboxylase: AQPE_2977.

De novo pyrimidine biosynthesis, glutamine (+ PRPP) => UMP (module M00051, complete in this genome):
1. L-Glutamine <=> Carbamoyl phosphate. 2 ATP + L-Glutamine + HCO3- + H2O <=> 2 ADP + Orthophosphate + L-Glutamate + Carbamoyl phosphate (R00575, EC 6.3.5.5). Catalysed by carbamoyl-phosphate synthase large subunit: AQPE_0594; carbamoyl-phosphate synthase small subunit: AQPE_0595.
2. Carbamoyl phosphate <=> N-Carbamoyl-L-aspartate. Carbamoyl phosphate + L-Aspartate <=> Orthophosphate + N-Carbamoyl-L-aspartate (R01397, EC 2.1.3.2). Catalysed by aspartate carbamoyltransferase catalytic subunit: AQPE_0005; aspartate carbamoyltransferase regulatory subunit: AQPE_0006.
3. N-Carbamoyl-L-aspartate <=> (S)-Dihydroorotate. (S)-Dihydroorotate + H2O <=> N-Carbamoyl-L-aspartate (R01993, EC 3.5.2.3). Catalysed by dihydroorotase: AQPE_1777.
4. (S)-Dihydroorotate <=> Orotate. (S)-Dihydroorotate + Fumarate <=> Orotate + Succinate (R01867, EC 1.3.98.1). Catalysed by dihydroorotate dehydrogenase (fumarate): AQPE_1101, AQPE_3178, AQPE_4132. Alternatively: (S)-Dihydroorotate + NAD+ <=> Orotate + H+ + NADH (R01869, EC 1.3.1.14). Catalysed by dihydroorotate dehydrogenase electron transfer subunit: AQPE_4971; dihydroorotate dehydrogenase (NAD+) catalytic subunit: AQPE_4972.
5. Orotate + 5-Phospho-alpha-D-ribose 1-diphosphate <=> Orotidine 5'-phosphate. Orotidine 5'-phosphate + Diphosphate <=> Orotate + 5-Phospho-alpha-D-ribose 1-diphosphate (R01870, EC 2.4.2.10). Catalysed by orotate phosphoribosyltransferase: AQPE_0721.
6. Orotidine 5'-phosphate <=> UMP. Orotidine 5'-phosphate <=> UMP + CO2 (R00965, EC 4.1.1.23). Catalysed by orotidine-5'-phosphate decarboxylase: AQPE_1508.

Tryptophan biosynthesis, chorismate => tryptophan (module M00023, complete in this genome):
1. Chorismate <=> Anthranilate. Chorismate + Ammonia <=> Anthranilate + Pyruvate + H2O (R00985, EC 4.1.3.27). Catalysed by anthranilate synthase component I: AQPE_1427; anthranilate synthase component II: AQPE_1426. Alternatively: Chorismate + L-Glutamine <=> Anthranilate + Pyruvate + L-Glutamate (R00986, EC 4.1.3.27). Catalysed by anthranilate synthase component I: AQPE_1427; anthranilate synthase component II: AQPE_1426.
2. Anthranilate <=> N-(5-Phospho-D-ribosyl)anthranilate. N-(5-Phospho-D-ribosyl)anthranilate + Diphosphate <=> Anthranilate + 5-Phospho-alpha-D-ribose 1-diphosphate (R01073, EC 2.4.2.18). Catalysed by anthranilate phosphoribosyltransferase: AQPE_1425.
3. N-(5-Phospho-D-ribosyl)anthranilate <=> 1-(2-Carboxyphenylamino)-1-deoxy-D-ribulose 5-phosphate (R03509, EC 5.3.1.24). Catalysed by phosphoribosylanthranilate isomerase: AQPE_1423.
4. 1-(2-Carboxyphenylamino)-1-deoxy-D-ribulose 5-phosphate <=> Indoleglycerol phosphate. 1-(2-Carboxyphenylamino)-1-deoxy-D-ribulose 5-phosphate <=> Indoleglycerol phosphate + CO2 + H2O (R03508, EC 4.1.1.48). Catalysed by indole-3-glycerol phosphate synthase: AQPE_1424.
5. Indoleglycerol phosphate <=> L-Tryptophan. L-Serine + Indoleglycerol phosphate <=> L-Tryptophan + D-Glyceraldehyde 3-phosphate + H2O (R02722, EC 4.2.1.20). Catalysed by tryptophan synthase alpha chain: AQPE_1421; tryptophan synthase beta chain: AQPE_1422; tryptophan synthase beta chain: AQPE_2645.

NAD biosynthesis, aspartate => quinolinate => NAD (module M00115, complete in this genome):
1. L-Aspartate <=> Iminoaspartate. L-Aspartate + Oxygen <=> Iminoaspartate + Hydrogen peroxide (R00481, EC 1.4.3.16). Catalysed by L-aspartate oxidase: AQPE_3079.
2. Iminoaspartate <=> Quinolinate. Quinolinate + 2 H2O + Orthophosphate <=> Iminoaspartate + Glycerone phosphate (R04292, EC 2.5.1.72). Catalysed by quinolinate synthase: AQPE_2607, AQPE_4331.
3. Quinolinate <=> Nicotinate D-ribonucleotide. Nicotinate D-ribonucleotide + Diphosphate + CO2 <=> Quinolinate + 5-Phospho-alpha-D-ribose 1-diphosphate (R03348, EC 2.4.2.19). Catalysed by nicotinate-nucleotide pyrophosphorylase (carboxylating): AQPE_3078.
4. Nicotinate D-ribonucleotide <=> Deamino-NAD+. ATP + Nicotinate D-ribonucleotide <=> Diphosphate + Deamino-NAD+ (R03005, EC 2.7.7.18). Catalysed by nicotinate-nucleotide adenylyltransferase: AQPE_1546.
5. Deamino-NAD+ <=> NAD+. ATP + Deamino-NAD+ + Ammonia <=> AMP + Diphosphate + NAD+ (R00189, EC 6.3.1.5). Catalysed by NAD+ synthase: AQPE_4750. Alternatively: ATP + Deamino-NAD+ + L-Glutamine + H2O <=> AMP + Diphosphate + NAD+ + L-Glutamate (R00257, EC 6.3.5.1). Catalysed by NAD+ synthase (glutamine-hydrolysing): AQPE_1372.

Lycopene biosynthesis, geranylgeranyl-PP => lycopene (module M00097, complete in this genome):
1. Geranylgeranyl diphosphate <=> Prephytoene diphosphate. 2 Geranylgeranyl diphosphate <=> Diphosphate + Prephytoene diphosphate (R02065, EC 2.5.1.32). Catalysed by 15-cis-phytoene synthase: AQPE_1111.
2. Prephytoene diphosphate <=> 15-cis-Phytoene. Prephytoene diphosphate <=> Diphosphate + 15-cis-Phytoene (R04218, EC 2.5.1.32). Catalysed by 15-cis-phytoene synthase: AQPE_1111.
3. 15-cis-Phytoene <=> 15,9'-dicis-Phytofluene. Reaction R09653. No gene is listed for this step.
4. 15,9'-dicis-Phytofluene <=> 9,15,9'-tricis-zeta-Carotene. Reaction R09654. No gene is listed for this step.
5. 9,15,9'-tricis-zeta-Carotene <=> 9,9'-dicis-zeta-Carotene. Reaction R09655. No gene is listed for this step.
6. 9,9'-dicis-zeta-Carotene <=> 7,9,9'-tricis-Neurosporene. Reaction R09656. No gene is listed for this step.
7. 7,9,9'-tricis-Neurosporene <=> 7,9,7',9'-tetracis-Lycopene. Reaction R09658. No gene is listed for this step.
8. 7,9,7',9'-tetracis-Lycopene <=> Lycopene. Reaction R07512. No gene is listed for this step.
9. From the product of step 2: 15-cis-Phytoene <=> all-trans-Phytofluene. 15-cis-Phytoene + Acceptor <=> all-trans-Phytofluene + Reduced acceptor (R09692, EC 1.3.99.28, 1.3.99.29, 1.3.99.31). Catalysed by phytoene desaturase: AQPE_1112.
10. all-trans-Phytofluene <=> all-trans-zeta-Carotene. all-trans-Phytofluene + Acceptor <=> all-trans-zeta-Carotene + Reduced acceptor (R04787, EC 1.3.99.28, 1.3.99.29, 1.3.99.31). Catalysed by phytoene desaturase: AQPE_1112.
11. all-trans-zeta-Carotene <=> all-trans-Neurosporene. all-trans-zeta-Carotene + Reduced acceptor + Oxygen <=> all-trans-Neurosporene + 2 H2O + Acceptor (R04798, EC 1.3.99.26, 1.3.99.28, 1.3.99.31). Catalysed by phytoene desaturase: AQPE_1112.
12. all-trans-Neurosporene <=> Lycopene. all-trans-Neurosporene + Reduced acceptor + Oxygen <=> Lycopene + Acceptor + 2 H2O (R04800, EC 1.3.99.26, 1.3.99.31). Catalysed by phytoene desaturase: AQPE_1112.

Guanine ribonucleotide biosynthesis, IMP => GDP,GTP (module M00050, complete in this genome):
1. IMP <=> Xanthosine 5'-phosphate. IMP + NAD+ + H2O <=> Xanthosine 5'-phosphate + NADH + H+ (R01130, EC 1.1.1.205). Catalysed by IMP dehydrogenase: AQPE_3069, AQPE_3729.
2. Xanthosine 5'-phosphate <=> GMP. ATP + Xanthosine 5'-phosphate + Ammonia <=> AMP + Diphosphate + GMP (R01230, EC 6.3.5.2). Catalysed by GMP synthase (glutamine-hydrolysing): AQPE_1037. Alternatively: ATP + Xanthosine 5'-phosphate + L-Glutamine + H2O <=> AMP + Diphosphate + GMP + L-Glutamate (R01231, EC 6.3.5.2). Catalysed by GMP synthase (glutamine-hydrolysing): AQPE_1037.
3. GMP <=> GDP. ATP + GMP <=> ADP + GDP (R00332, EC 2.7.4.8). Catalysed by guanylate kinase: AQPE_1547.
4. GDP <=> GTP. ATP + GDP <=> ADP + GTP (R00330, EC 2.7.4.6). Catalysed by nucleoside-diphosphate kinase: AQPE_3794.

Pyrimidine ribonucleotide biosynthesis, UMP => UDP/UTP,CDP/CTP (module M00052, complete in this genome):
1. UMP <=> UDP. ATP + UMP <=> ADP + UDP (R00158, EC 2.7.4.22). Catalysed by uridylate kinase: AQPE_2248.
2. UDP <=> UTP. ATP + UDP <=> ADP + UTP (R00156, EC 2.7.4.6). Catalysed by nucleoside-diphosphate kinase: AQPE_3794.
3. UTP <=> CTP. ATP + UTP + Ammonia <=> ADP + Orthophosphate + CTP (R00571, EC 6.3.4.2). Catalysed by CTP synthase: AQPE_0079. Alternatively: ATP + UTP + L-Glutamine + H2O <=> ADP + Orthophosphate + CTP + L-Glutamate (R00573, EC 6.3.4.2). Catalysed by CTP synthase: AQPE_0079.
4. CTP <=> CDP. ATP + CDP <=> ADP + CTP (R00570, EC 2.7.4.6). Catalysed by nucleoside-diphosphate kinase: AQPE_3794.

ADP-LDmanHep biosynthesis, sedoheptulose-7P => ADP-LDmanHep (module M00064, complete in this genome):
1. Sedoheptulose 7-phosphate <=> D-glycero-beta-D-manno-Heptose 7-phosphate (R05645, EC 5.3.1.28). Catalysed by D-sedoheptulose 7-phosphate isomerase: AQPE_3437.
2. D-glycero-beta-D-manno-Heptose 7-phosphate <=> D-glycero-beta-D-manno-Heptose 1,7-bisphosphate. ATP + D-glycero-beta-D-manno-Heptose 7-phosphate <=> ADP + D-glycero-beta-D-manno-Heptose 1,7-bisphosphate (R05646, EC 2.7.1.167). Catalysed by D-glycero-beta-D-manno-heptose-7-phosphate kinase: AQPE_0072.
3. D-glycero-beta-D-manno-Heptose 1,7-bisphosphate <=> D-glycero-beta-D-manno-Heptose 1-phosphate. D-glycero-beta-D-manno-Heptose 1,7-bisphosphate + H2O <=> D-glycero-beta-D-manno-Heptose 1-phosphate + Orthophosphate (R05647, EC 3.1.3.82). Catalysed by D-glycero-D-manno-heptose 1,7-bisphosphate phosphatase: AQPE_3277.
4. D-glycero-beta-D-manno-Heptose 1-phosphate <=> ADP-D-glycero-beta-D-manno-heptose. ATP + D-glycero-beta-D-manno-Heptose 1-phosphate <=> Diphosphate + ADP-D-glycero-beta-D-manno-heptose (R05644, EC 2.7.7.70). Catalysed by D-glycero-beta-D-manno-heptose 1-phosphate adenylyltransferase: AQPE_2051.
5. ADP-D-glycero-beta-D-manno-heptose <=> ADP-L-glycero-beta-D-manno-heptose (R05176, EC 5.1.3.20). Catalysed by ADP-L-glycero-D-manno-heptose 6-epimerase: AQPE_3803.

Pantothenate biosynthesis, valine/L-aspartate => pantothenate (module M00119, complete in this genome):
1. L-Valine <=> 3-Methyl-2-oxobutanoic acid. Reaction R01214 (AQPE_2610, AQPE_4548), as in step 5 of module M00019.
2. 3-Methyl-2-oxobutanoic acid <=> 2-Dehydropantoate. 5,10-Methylenetetrahydrofolate + 3-Methyl-2-oxobutanoic acid + H2O <=> Tetrahydrofolate + 2-Dehydropantoate (R01226, EC 2.1.2.11). Catalysed by 3-methyl-2-oxobutanoate hydroxymethyltransferase: AQPE_3331.
3. 2-Dehydropantoate <=> (R)-Pantoate. (R)-Pantoate + NADP+ <=> 2-Dehydropantoate + NADPH + H+ (R02472, EC 1.1.1.169). Catalysed by 2-dehydropantoate 2-reductase: AQPE_1062.
4. New starting compound: L-Aspartate <=> beta-Alanine. L-Aspartate <=> beta-Alanine + CO2 (R00489, EC 4.1.1.11). Catalysed by aspartate 1-decarboxylase: AQPE_2050.
5. (R)-Pantoate + beta-Alanine <=> Pantothenate. ATP + (R)-Pantoate + beta-Alanine <=> AMP + Diphosphate + Pantothenate (R02473, EC 6.3.2.1). Catalysed by pantoate--beta-alanine ligase: AQPE_2049.

Coenzyme A biosynthesis, pantothenate => CoA (module M00120, complete in this genome):
1. Pantothenate <=> D-4'-Phosphopantothenate. ATP + Pantothenate <=> ADP + D-4'-Phosphopantothenate (R03018, EC 2.7.1.33). Catalysed by type III pantothenate kinase: AQPE_2194, AQPE_3077.
2. D-4'-Phosphopantothenate <=> (R)-4'-Phosphopantothenoyl-L-cysteine. CTP + D-4'-Phosphopantothenate + L-Cysteine <=> CMP + Diphosphate + (R)-4'-Phosphopantothenoyl-L-cysteine (R04231, EC 6.3.2.5). Catalysed by phosphopantothenoylcysteine decarboxylase / phosphopantothenate---cysteine ligase: AQPE_5041.
3. (R)-4'-Phosphopantothenoyl-L-cysteine <=> Pantetheine 4'-phosphate. (R)-4'-Phosphopantothenoyl-L-cysteine <=> Pantetheine 4'-phosphate + CO2 (R03269, EC 4.1.1.36). Catalysed by phosphopantothenoylcysteine decarboxylase / phosphopantothenate---cysteine ligase: AQPE_5041.
4. Pantetheine 4'-phosphate <=> Dephospho-CoA. ATP + Pantetheine 4'-phosphate <=> Diphosphate + Dephospho-CoA (R03035, EC 2.7.7.3). Catalysed by pantetheine-phosphate adenylyltransferase: AQPE_0718.
5. Dephospho-CoA <=> CoA. ATP + Dephospho-CoA <=> ADP + CoA (R00130, EC 2.7.1.24). Catalysed by dephospho-CoA kinase: AQPE_0958.

Galacturonate degradation, bacteria, galacturonate => pyruvate + glyceraldehyde-3P (module M00631, complete in this genome):
1. D-Galacturonate <=> D-Tagaturonate (R01983, EC 5.3.1.12). Catalysed by glucuronate isomerase: AQPE_3856.
2. D-Tagaturonate <=> D-Altronate. D-Altronate + NAD+ <=> D-Tagaturonate + NADH + H+ (R02555, EC 1.1.1.58). Catalysed by tagaturonate reductase: AQPE_3704.
3. D-Altronate <=> 2-Dehydro-3-deoxy-D-gluconate. D-Altronate <=> 2-Dehydro-3-deoxy-D-gluconate + H2O (R01540, EC 4.2.1.7). Catalysed by altronate hydrolase: AQPE_3705.
4. 2-Dehydro-3-deoxy-D-gluconate <=> 2-Dehydro-3-deoxy-6-phospho-D-gluconate. ATP + 2-Dehydro-3-deoxy-D-gluconate <=> ADP + 2-Dehydro-3-deoxy-6-phospho-D-gluconate (R01541, EC 2.7.1.45). Catalysed by 2-dehydro-3-deoxygluconokinase: AQPE_3852, AQPE_3857.
5. 2-Dehydro-3-deoxy-6-phospho-D-gluconate <=> Pyruvate + D-Glyceraldehyde 3-phosphate. 2-Dehydro-3-deoxy-6-phospho-D-gluconate <=> D-Glyceraldehyde 3-phosphate + Pyruvate (R05605, EC 4.1.2.14). Catalysed by 2-dehydro-3-deoxyphosphogluconate aldolase / (4S)-4-hydroxy-2-oxoglutarate aldolase: AQPE_3858.

Adenine ribonucleotide biosynthesis, IMP => ADP,ATP (module M00049, complete in this genome):
1. IMP <=> N6-(1,2-Dicarboxyethyl)-AMP. GTP + IMP + L-Aspartate <=> GDP + Orthophosphate + N6-(1,2-Dicarboxyethyl)-AMP (R01135, EC 6.3.4.4). Catalysed by adenylosuccinate synthase: AQPE_3426.
2. N6-(1,2-Dicarboxyethyl)-AMP <=> AMP. N6-(1,2-Dicarboxyethyl)-AMP <=> Fumarate + AMP (R01083, EC 4.3.2.2). Catalysed by adenylosuccinate lyase: AQPE_4727.
3. AMP <=> ADP. ATP + AMP <=> 2 ADP (R00127, EC 2.7.4.3). Catalysed by adenylate kinase: AQPE_3494.
4. ADP <=> ATP. ATP + NDP <=> ADP + Nucleoside triphosphate (R00331, EC 2.7.4.6). Catalysed by nucleoside-diphosphate kinase: AQPE_3794.

CMP-KDO biosynthesis, ribulose-5P => CMP-KDO (module M00063, complete in this genome):
1. D-Ribulose 5-phosphate <=> D-Arabinose 5-phosphate. D-Arabinose 5-phosphate <=> D-Ribulose 5-phosphate (R01530, EC 5.3.1.13). Catalysed by arabinose-5-phosphate isomerase: AQPE_3665.
2. D-Arabinose 5-phosphate <=> 3-Deoxy-D-manno-octulosonate 8-phosphate. 3-Deoxy-D-manno-octulosonate 8-phosphate + Orthophosphate <=> Phosphoenolpyruvate + D-Arabinose 5-phosphate + H2O (R03254, EC 2.5.1.55). Catalysed by 2-dehydro-3-deoxyphosphooctonate aldolase (KDO 8-P synthase): AQPE_0542.
3. 3-Deoxy-D-manno-octulosonate 8-phosphate <=> 3-Deoxy-D-manno-octulosonate. 3-Deoxy-D-manno-octulosonate 8-phosphate + H2O <=> 3-Deoxy-D-manno-octulosonate + Orthophosphate (R03350, EC 3.1.3.45). Catalysed by 3-deoxy-D-manno-octulosonate 8-phosphate phosphatase (KDO 8-P phosphatase): AQPE_1655.
4. 3-Deoxy-D-manno-octulosonate <=> CMP-3-deoxy-D-manno-octulosonate. CTP + 3-Deoxy-D-manno-octulosonate <=> Diphosphate + CMP-3-deoxy-D-manno-octulosonate (R03351, EC 2.7.7.38). Catalysed by 3-deoxy-manno-octulosonate cytidylyltransferase (CMP-KDO synthetase): AQPE_1577.

Histidine degradation, histidine => N-formiminoglutamate => glutamate (module M00045, complete in this genome):
1. L-Histidine <=> Urocanate. L-Histidine <=> Urocanate + Ammonia (R01168, EC 4.3.1.3). Catalysed by histidine ammonia-lyase: AQPE_1144.
2. Urocanate <=> 4-Imidazolone-5-propanoate. 4-Imidazolone-5-propanoate <=> Urocanate + H2O (R02914, EC 4.2.1.49). Catalysed by urocanate hydratase: AQPE_3388.
3. 4-Imidazolone-5-propanoate <=> N-Formimino-L-glutamate. 4-Imidazolone-5-propanoate + H2O <=> N-Formimino-L-glutamate (R02288, EC 3.5.2.7). Catalysed by imidazolonepropionase: AQPE_3841.
4. N-Formimino-L-glutamate <=> N-Formyl-L-glutamate. Reaction R02286. No gene is listed for this step.
5. N-Formyl-L-glutamate <=> L-Glutamate. Reaction R00525. No gene is listed for this step.
  Alternative to steps 4-5: N-Formimino-L-glutamate <=> L-Glutamate. 5-Formiminotetrahydrofolate + L-Glutamate <=> Tetrahydrofolate + N-Formimino-L-glutamate (R02287, EC 2.1.2.5). Catalysed by glutamate formiminotransferase / 5-formyltetrahydrofolate cyclo-ligase: AQPE_3842.

Assimilatory sulfate reduction, sulfate => H2S (module M00176, complete in this genome):
1. Sulfate <=> Adenylyl sulfate. ATP + Sulfate <=> Diphosphate + Adenylyl sulfate (R00529, EC 2.7.7.4). Catalysed by bifunctional enzyme CysN/CysC: AQPE_0486; sulfate adenylyltransferase subunit 2: AQPE_0485.
2. Adenylyl sulfate <=> 3'-Phosphoadenylyl sulfate. ATP + Adenylyl sulfate <=> ADP + 3'-Phosphoadenylyl sulfate (R00509, EC 2.7.1.25). Catalysed by bifunctional enzyme CysN/CysC: AQPE_0486.
3. 3'-Phosphoadenylyl sulfate <=> Sulfite. Thioredoxin + 3'-Phosphoadenylyl sulfate <=> Thioredoxin disulfide + Sulfite + Adenosine 3',5'-bisphosphate (R02021, EC 1.8.4.8). Catalysed by phosphoadenosine phosphosulfate reductase: AQPE_0901.
4. Sulfite <=> Hydrogen sulfide. Hydrogen sulfide + 3 NADP+ + 3 H2O <=> Sulfite + 3 NADPH + 3 H+ (R00858, EC 1.8.1.2). Catalysed by sulfite reductase (NADPH) flavoprotein alpha-component: AQPE_0019, AQPE_4468; sulfite reductase (NADPH) hemoprotein beta-component: AQPE_0018.

Isoleucine biosynthesis, pyruvate => 2-oxobutanoate (module M00535, complete in this genome):
1. Pyruvate <=> (R)-2-Methylmalate. Acetyl-CoA + Pyruvate + H2O <=> (R)-2-Methylmalate + CoA (R07399, EC 2.3.3.21). Catalysed by (R)-citramalate synthase: AQPE_3553.
2. (R)-2-Methylmalate <=> 2-Methylmaleate. (R)-2-Methylmalate <=> 2-Methylmaleate + H2O (R03896, EC 4.2.1.35). Catalysed by 3-isopropylmalate/(R)-2-methylmalate dehydratase large subunit: AQPE_3550; 3-isopropylmalate/(R)-2-methylmalate dehydratase small subunit: AQPE_3552.
3. 2-Methylmaleate <=> D-erythro-3-Methylmalate. 2-Methylmaleate + H2O <=> D-erythro-3-Methylmalate (R03898, EC 4.2.1.35). Catalysed by 3-isopropylmalate/(R)-2-methylmalate dehydratase large subunit: AQPE_3550; 3-isopropylmalate/(R)-2-methylmalate dehydratase small subunit: AQPE_3552.
4. D-erythro-3-Methylmalate <=> 2-Oxobutanoate. 2-Oxobutanoate + CO2 + NADH + H+ <=> D-erythro-3-Methylmalate + NAD+ (R00994, EC 1.1.1.85). Catalysed by 3-isopropylmalate dehydrogenase: AQPE_3555.

Glycine cleavage system (module M00621, complete in this genome):
1. Glycine + Lipoylprotein <=> [Protein]-S8-aminomethyldihydrolipoyllysine + CO2 (R03425, EC 1.4.4.2). Catalysed by glycine cleavage system P protein (glycine dehydrogenase): AQPE_1471.
2. [Protein]-S8-aminomethyldihydrolipoyllysine + Tetrahydrofolate <=> Dihydrolipoylprotein + 5,10-Methylenetetrahydrofolate + Ammonia (R04125, EC 2.1.2.10). Catalysed by glycine cleavage system T protein (aminomethyltransferase): AQPE_1115.
3. Dihydrolipoylprotein <=> Lipoylprotein. Dihydrolipoylprotein + NAD+ <=> Lipoylprotein + NADH + H+ (R03815, EC 1.8.1.4). Catalysed by dihydrolipoyl dehydrogenase: AQPE_1388, AQPE_3534.
4. From the substrate of step 2: Glycine + Tetrahydrofolate <=> Ammonia + 5,10-Methylenetetrahydrofolate. Glycine + Tetrahydrofolate + NAD+ <=> 5,10-Methylenetetrahydrofolate + Ammonia + CO2 + NADH + H+ (R01221, EC 1.4.1.27). Catalysed by glycine cleavage system P protein (glycine dehydrogenase): AQPE_1471; dihydrolipoyl dehydrogenase: AQPE_1388, AQPE_3534; glycine cleavage system T protein (aminomethyltransferase): AQPE_1115.

Galactose degradation, Leloir pathway, galactose => alpha-D-glucose-1P (module M00632, complete in this genome):
1. D-Galactose <=> alpha-D-Galactose (R10619, EC 5.1.3.3). Catalysed by aldose 1-epimerase: AQPE_1020, AQPE_1945, AQPE_4147.
2. alpha-D-Galactose <=> alpha-D-Galactose 1-phosphate. ATP + alpha-D-Galactose <=> ADP + alpha-D-Galactose 1-phosphate (R01092, EC 2.7.1.6). Catalysed by galactokinase: AQPE_4150.
3. alpha-D-Galactose 1-phosphate + UDP-glucose <=> UDP-alpha-D-galactose + D-Glucose 1-phosphate. UDP-glucose + alpha-D-Galactose 1-phosphate <=> D-Glucose 1-phosphate + UDP-alpha-D-galactose (R00955, EC 2.7.7.12). Catalysed by UDPglucose--hexose-1-phosphate uridylyltransferase: AQPE_4149.
4. UDP-alpha-D-galactose <=> UDP-glucose. UDP-glucose <=> UDP-alpha-D-galactose (R00291, EC 5.1.3.2). Catalysed by UDP-glucose 4-epimerase: AQPE_2085.

Leucine biosynthesis, 2-oxoisovalerate => 2-oxoisocaproate (module M00432, complete in this genome):
1. 3-Methyl-2-oxobutanoic acid + Acetyl-CoA <=> alpha-Isopropylmalate. alpha-Isopropylmalate + CoA <=> Acetyl-CoA + 3-Methyl-2-oxobutanoic acid + H2O (R01213, EC 2.3.3.13). Catalysed by 2-isopropylmalate synthase: AQPE_3549.
2. alpha-Isopropylmalate => (2R,3S)-3-Isopropylmalate. alpha-Isopropylmalate <=> 2-Isopropylmaleate + H2O (R03968, EC 4.2.1.33). Catalysed by 3-isopropylmalate/(R)-2-methylmalate dehydratase large subunit: AQPE_3550; 3-isopropylmalate/(R)-2-methylmalate dehydratase small subunit: AQPE_3552. Then: (2R,3S)-3-Isopropylmalate <=> 2-Isopropylmaleate + H2O (R04001, EC 4.2.1.33). Catalysed by 3-isopropylmalate/(R)-2-methylmalate dehydratase large subunit: AQPE_3550; 3-isopropylmalate/(R)-2-methylmalate dehydratase small subunit: AQPE_3552.
3. (2R,3S)-3-Isopropylmalate <=> 4-Methyl-2-oxopentanoate. (2R,3S)-3-Isopropylmalate + NAD+ <=> (2S)-2-Isopropyl-3-oxosuccinate + NADH + H+ (R04426, EC 1.1.1.85). Catalysed by 3-isopropylmalate dehydrogenase: AQPE_3555. Then: 4-Methyl-2-oxopentanoate + CO2 <=> (2S)-2-Isopropyl-3-oxosuccinate (R01652). Non-enzymatic.

Pyruvate oxidation, pyruvate => acetyl-CoA (module M00307, complete in this genome):
1. Pyruvate + Thiamin diphosphate => 2-(alpha-Hydroxyethyl)thiamine diphosphate. Pyruvate + Thiamin diphosphate <=> 2-(alpha-Hydroxyethyl)thiamine diphosphate + CO2 (R00014, EC 2.2.1.6). Catalysed by acetolactate synthase I/II/III large subunit: AQPE_1092; acetolactate synthase I/III small subunit: AQPE_1091.
2. 2-(alpha-Hydroxyethyl)thiamine diphosphate + Enzyme N6-(lipoyl)lysine => [Dihydrolipoyllysine-residue acetyltransferase] S-acetyldihydrolipoyllysine + Thiamin diphosphate. Reaction R03270. No gene is listed for this step.
3. [Dihydrolipoyllysine-residue acetyltransferase] S-acetyldihydrolipoyllysine => Acetyl-CoA + Enzyme N6-(dihydrolipoyl)lysine. Acetyl-CoA + Enzyme N6-(dihydrolipoyl)lysine <=> CoA + [Dihydrolipoyllysine-residue acetyltransferase] S-acetyldihydrolipoyllysine (R02569, EC 2.3.1.12). Catalysed by pyruvate dehydrogenase E2 component (dihydrolipoyllysine-residue acetyltransferase): AQPE_3535, AQPE_3536.
  Alternative to steps 1-3: Pyruvate <=> Acetyl-CoA. Pyruvate + CoA + NAD+ <=> Acetyl-CoA + CO2 + NADH + H+ (R00209, EC 1.2.1.104). Catalysed by dihydrolipoyl dehydrogenase: AQPE_1388, AQPE_3534; pyruvate dehydrogenase E2 component (dihydrolipoyllysine-residue acetyltransferase): AQPE_3535, AQPE_3536. Alternatively: 2 Reduced ferredoxin + Acetyl-CoA + CO2 + 2 H+ <=> 2 Oxidized ferredoxin + Pyruvate + CoA (R01196, EC 1.2.7.1, 1.2.7.11). Catalysed by 2-oxoglutarate/2-oxoacid ferredoxin oxidoreductase subunit alpha: AQPE_1675, AQPE_3819; 2-oxoglutarate/2-oxoacid ferredoxin oxidoreductase subunit beta: AQPE_1676, AQPE_3818; pyruvate-ferredoxin/flavodoxin oxidoreductase: AQPE_4562. Alternatively: Pyruvate + CoA + Oxidized flavodoxin <=> Acetyl-CoA + CO2 + Reduced flavodoxin (R10866, EC 1.2.8.1). Catalysed by pyruvate-ferredoxin/flavodoxin oxidoreductase: AQPE_4562.
4. Enzyme N6-(dihydrolipoyl)lysine <=> Enzyme N6-(lipoyl)lysine. Reaction R07618 (AQPE_1388, AQPE_3534), as in step 6 of module M00009.

Lipoic acid biosynthesis, plants and bacteria, octanoyl-ACP => dihydrolipoyl-E2/H (module M00881, complete in this genome):
1. Octanoyl-[acp] <=> [Lipoyl-carrier protein E2]-N6-octanoyl-L-lysine. Octanoyl-[acp] + Lipoyl-carrier protein E2 <=> [Lipoyl-carrier protein E2]-N6-octanoyl-L-lysine + Acyl-carrier protein (R12427, EC 2.3.1.181). Catalysed by lipoyl(octanoyl) transferase: AQPE_2895.
2. [Lipoyl-carrier protein E2]-N6-octanoyl-L-lysine <=> Enzyme N6-(dihydrolipoyl)lysine. [Lipoyl-carrier protein E2]-N6-octanoyl-L-lysine + [Fe-S] cluster scaffold protein carrying a [4Fe-4S]2+ cluster + 2 S-Adenosyl-L-methionine + 2 Reduced [2Fe-2S] ferredoxin + 8 H+ <=> Enzyme N6-(dihydrolipoyl)lysine + [Fe-S] cluster scaffold protein + 2 Hydrogen sulfide + 4 Fe2+ + 2 L-Methionine + 2 5'-Deoxyadenosine + 2 Oxidized [2Fe-2S] ferredoxin (R12423, EC 2.8.1.8). Catalysed by lipoyl synthase: AQPE_2894, AQPE_4506.
